iECIAI39_1322 (pascalaldo/bigg_models_data): Glycine and Serine Metabolism
Organism: an organism or community that the file does not name
14 reactions and 14 genes.
The model file names no subsystems; reactions are grouped by the subsystem or pathway that their identifiers have in BiGG, VMH, KEGG or MetaCyc, so a group may be only a fragment of its pathway.

reaction | equation | compartment | EC | gene rule | PMID
DSERDHr: D-serine dehydrogenase | Nicotinamide adenine dinucleotide phosphate + D-Serine ⇌ 2-Aminomalonate semialdehyde + H+ + Nicotinamide adenine dinucleotide phosphate - reduced | cytosol | - | ECIAI39_1842 | -
LSERDHr: L-serine dehydrogenase | Nicotinamide adenine dinucleotide phosphate + L-Serine ⇌ 2-Aminomalonate semialdehyde + H+ + Nicotinamide adenine dinucleotide phosphate - reduced | cytosol | 1.1.1.276 | ECIAI39_1842 | -
GLYCK2: glycerate kinase | ATP + (R)-Glycerate → D-Glycerate 2-phosphate + ADP + H+ | cytosol | 2.7.1.165, 2.7.1.31 | ECIAI39_3623 | -
MTRPOX: N-methyltryptophan oxidase | N-Methyltryptophan + H2O + O2 → Formaldehyde + Hydrogen peroxide + L-Tryptophan | cytosol | 1.5.3.2 | ECIAI39_2104 | -
PGCD: phosphoglycerate dehydrogenase | 3-Phospho-D-glycerate + Nicotinamide adenine dinucleotide → 3-Phosphohydroxypyruvate + H+ + Nicotinamide adenine dinucleotide - reduced | cytosol | 1.1.1.95 | ECIAI39_3328 | -
PSERT: phosphoserine transaminase | 3-Phosphohydroxypyruvate + L-Glutamate → 2-Oxoglutarate + O-Phospho-L-serine | cytosol | 2.6.1.52 | ECIAI39_2241 | -
PSP_L: phosphoserine phosphatase (L-serine) | H2O + O-Phospho-L-serine → Phosphate + L-Serine | cytosol | 3.1.3.3 | ECIAI39_4920 | -
GHMT2r: glycine hydroxymethyltransferase, reversible | L-Serine + 5,6,7,8-Tetrahydrofolate ⇌ Glycine + H2O + 5,10-Methylenetetrahydrofolate | cytosol | 2.1.2.1 | ECIAI39_2754 | -
GLYAT: glycine C-acetyltransferase | Acetyl-CoA + Glycine ⇌ L-2-Amino-3-oxobutanoate + Coenzyme A | cytosol | 2.3.1.29, 2.3.1.37 | ECIAI39_4138 | -
SERD_L: L-serine deaminase | L-Serine → Ammonium + Pyruvate | cytosol | 4.3.1.15, 4.3.1.17, 4.3.1.19 | ECIAI39_3613 or ECIAI39_1238 or ECIAI39_1238 or ECIAI39_4312 | -
PSP_Lpp: phospho-L-serine phosphatase (periplasmic) | H2O + O-Phospho-L-serine → Phosphate + L-Serine | periplasm | 3.1.3.3 | ECIAI39_4476 | -
SARCOX: sarcosine oxidase | H2O + O2 + Sarcosine → Formaldehyde + Glycine + Hydrogen peroxide | cytosol | 1.5.3.1 | ECIAI39_2104 | -
SERD_D: D-serine deaminase | D-Serine → Ammonium + Pyruvate | cytosol | 4.3.1.18 | ECIAI39_2509 | -
THRD: L-threonine dehydrogenase | Nicotinamide adenine dinucleotide + L-Threonine → L-2-Amino-3-oxobutanoate + H+ + Nicotinamide adenine dinucleotide - reduced | cytosol | 1.1.1.103 | ECIAI39_4137 | -

Genes: ECIAI39_1842, ECIAI39_2754, ECIAI39_4138, ECIAI39_3623, ECIAI39_2104, ECIAI39_3328, ECIAI39_2241, ECIAI39_4920, ECIAI39_4476, ECIAI39_2509, ECIAI39_3613, ECIAI39_1238, ECIAI39_4312, ECIAI39_4137